A KEGG organism pathway
Organism: Corynebacterium ulcerans 0102 (Prokaryotes > Bacteria > Actinomycetota > Corynebacterium)
Projected from a reference pathway through KEGG orthologs, so not all of it need apply to this organism.

Genes
CULC0102_r01: 16S ribosomal RNA [K01977]
rplA (CULC0102_0399): large subunit ribosomal protein L1 [K02863]
rplJ (CULC0102_0403): large subunit ribosomal protein L10 [K02864]
rplK (CULC0102_0398): large subunit ribosomal protein L11 [K02867]
rplN (CULC0102_0455): large subunit ribosomal protein L14 [K02874]
rplO (CULC0102_0468): large subunit ribosomal protein L15 [K02876]
rplP (CULC0102_0448): large subunit ribosomal protein L16 [K02878]
rplQ (CULC0102_0488): large subunit ribosomal protein L17 [K02879]
rplR (CULC0102_0465): large subunit ribosomal protein L18 [K02881]
rplB (CULC0102_0444): 50S ribosomal protein L2 [K02886]
rplT (CULC0102_1120): large subunit ribosomal protein L20 [K02887]
rplU (CULC0102_1803): large subunit ribosomal protein L21 [K02888]
rplV (CULC0102_0446): large subunit ribosomal protein L22 [K02890]
rplW (CULC0102_0443): large subunit ribosomal protein L23 [K02892]
rplX (CULC0102_0456): large subunit ribosomal protein L24 [K02895]
rplY (CULC0102_0857): large subunit ribosomal protein L25 [K02897]
rpmA (CULC0102_1802): large subunit ribosomal protein L27 [K02899]
rpmB (CULC0102_0811): large subunit ribosomal protein L28 [K02902]
rpmC (CULC0102_0449): large subunit ribosomal protein L29 [K02904]
rplC (CULC0102_0441): large subunit ribosomal protein L3 [K02906]
rpmD (CULC0102_0467): large subunit ribosomal protein L30 [K02907]
rpmE (CULC0102_0813): large subunit ribosomal protein L31 [K02909]
rpmF (CULC0102_0814): large subunit ribosomal protein L32 [K02911]
rpmG (CULC0102_0810): large subunit ribosomal protein L33 [K02913]
rpmH (CULC0102_2351): large subunit ribosomal protein L34 [K02914]
rpmI (CULC0102_1119): large subunit ribosomal protein L35 [K02916]
rpmJ (CULC0102_1893): large subunit ribosomal protein L36 [K02919]
rplD (CULC0102_0442): large subunit ribosomal protein L4 [K02926]
rplE (CULC0102_0457): large subunit ribosomal protein L5 [K02931]
rplF (CULC0102_0464): large subunit ribosomal protein L6 [K02933]
rplL (CULC0102_0404): large subunit ribosomal protein L7/L12 [K02935]
rplI (CULC0102_2263): large subunit ribosomal protein L9 [K02939]
rpsA (CULC0102_1107): small subunit ribosomal protein S1 [K02945]
rpsK (CULC0102_0485): small subunit ribosomal protein S11 [K02948]
rpsL (CULC0102_0428): small subunit ribosomal protein S12 [K02950]
rpsM (CULC0102_0484): small subunit ribosomal protein S13 [K02952]
rpsN (CULC0102_0809): small subunit ribosomal protein S14 [K02954]
rpsO (CULC0102_1495): small subunit ribosomal protein S15 [K02956]
rpsP (CULC0102_1562): small subunit ribosomal protein S16 [K02959]
rpsQ (CULC0102_0450): small subunit ribosomal protein S17 [K02961]
rpsR (CULC0102_0808): small subunit ribosomal protein S18 [K02963]
rpsS (CULC0102_0445): small subunit ribosomal protein S19 [K02965]
rpsB (CULC0102_1538): small subunit ribosomal protein S2 [K02967]
rpsC (CULC0102_0447): small subunit ribosomal protein S3 [K02982]
rpsD (CULC0102_0486): small subunit ribosomal protein S4 [K02986]
rpsE (CULC0102_0466): small subunit ribosomal protein S5 [K02988]
rpsF (CULC0102_2265): small subunit ribosomal protein S6 [K02990]
rpsG (CULC0102_0429): small subunit ribosomal protein S7 [K02992]
rpsH (CULC0102_0463): small subunit ribosomal protein S8 [K02994]
rpsI (CULC0102_0562): small subunit ribosomal protein S9 [K02996]

Name of this pathway: Ribosome - Corynebacterium ulcerans 0102
KEGG pathway cue03010
Class: Genetic Information Processing > Translation
